One subsystem of AGORA2 Escherichia coli E1520, a genome-scale metabolic model of Escherichia coli E1520, version 2.01: 8 reactions and 14 genes.

1. 2-Dehydro-3-deoxy-L-arabinonate hydro-lyase, EC 4.2.1.43
   2-Dehydro-3-deoxy-L-pentonate => 2,5-Dioxopentanoate + H2O  (cytosol)
   Genes: WP_000048190.1 or ERCG_RS13480

2. L-ascorbate 6-phosphate lactonase, EC 3.1.1.-
   L-ascorbate-6-phosphate + H2O => 3-keto-L-gulonate-6-phosphate + H+  (cytosol)
   Genes: ERCG_RS06495

3. galactarate dehydratase, EC 4.2.1.42
   D-Galactarate => 5-Dehydro-4-deoxy-D-glucarate + H2O  (cytosol)
   Genes: (WP_001273753.1 or ERCG_RS09835) or (WP_001226602.1 or ERCG_RS01095 or ERCG_RS13545 or WP_000699413.1)

4. 5-dehydro-4-deoxyglucarate aldolase, EC 4.1.2.20
   5-Dehydro-4-deoxy-D-glucarate => 2-Hydroxy-3-oxopropanoate + Pyruvate  (cytosol)
   Genes: ERCG_RS09825

5. 2-dehydro-3-deoxyglucarate aldolase (EC 4.1.2.20)
   2-Hydroxy-3-oxopropanoate + Pyruvate <=> 2-Dehydro-3-deoxy-D-glucarate  (cytosol)
   Genes: ERCG_RS09825

6. glucarate dehydratase, EC 4.2.1.40
   D-glucarate(2-) => 5-Dehydro-4-deoxy-D-glucarate + H2O  (cytosol)
   Genes: ERCG_RS08235 or WP_000235388.1 or WP_000098255.1

7. D-glucarate hydro-lyase, EC 4.2.1.40
   D-glucarate(2-) => 2-Dehydro-3-deoxy-D-glucarate + H2O  (cytosol)
   Genes: ERCG_RS08235 or WP_000098255.1 or WP_000235388.1

8. L-Gulono-1,4-lactone lactonohydrolase
   L-gulono-1,4-lactone + H2O <=> L-gulonate + H+  (cytosol)
   Genes: WP_000635532.1

Subsystem: Ascorbate and aldarate metabolism